glucose and glucose-1-phosphate degradation in an organism or community that the file does not name
Subsystem of bin_019 (David-Lee86/min-com-choc), a genome-scale metabolic model of an organism or community that the file does not name. It holds 5 reactions and 12 genes.

- H2O + α-D-glucopyranose 1-phosphate => phosphate + D-glucopyranose in the cytosol. D-Glucose-1-phosphate phosphohydrolase, encoded by (bin_019_contig20_324461_324814_-) or (bin_019_contig22_28470_29075_-) or (bin_019_contig20_323316_324443_-).
- D-glucopyranose + ATP => D-glucopyranose 6-phosphate + ADP + H+ in the cytosol. ATP:D-glucose 6-phosphotransferase, encoded by (bin_019_contig15_23160_23690_+) or (bin_019_contig1_170000_171253_+) or (bin_019_contig21_19624_20586_+) or (bin_019_contig15_23939_24157_+).
- α-D-glucopyranose 1-phosphate <=> D-glucopyranose 6-phosphate in the cytosol. alpha-D-Glucose 1-phosphate 1,6-phosphomutase, encoded by (bin_019_contig1_153837_155153_-) or (bin_019_contig1_155171_155476_-) or (bin_019_contig14_23_316_-).
- a ubiquinone [cytosol] + D-glucopyranose [extracellular] => a ubiquinol [cytosol] + D-glucono-1,5-lactone [extracellular]. D-glucose:ubiquinone oxidoreductase, encoded by (bin_019_contig25_39887_42064_-) or (bin_019_contig26_73076_75448_+).
- D-glucono-1,5-lactone + H2O => H+ + D-gluconate in the cytosol. D-Glucono-1,5-lactone lactonohydrolase, no gene assigned.